Valine, leucine and isoleucine degradation in Thermodesulfobacterium sp. (strain OPB45)
Subsystem of Path2Models BMID000000141016, a genome-scale metabolic model of Thermodesulfobacterium sp. (strain OPB45). It holds 8 reactions and 10 genes.
The model assigns no subsystems; reactions are grouped by the KEGG pathway of their KEGG reaction, so a group may be only a fragment of its pathway. Arrows are two-way because the pipeline did not curate directions.

1. L-Isoleucine:oxygen oxidoreductase (deaminating), EC 1.4.3.2
   H2O + L-isoleucine zwitterion + dioxygen ⇌ NH4(+) + hydrogen peroxide + (S)-3-methyl-2-oxovalerate  (intracellular)
   Genes: TOPB45_0503

2. L-Isoleucine:2-oxoglutarate aminotransferase, EC 2.6.1.42, 2.6.1.67
   2-oxoglutarate + L-isoleucine zwitterion ⇌ (S)-3-methyl-2-oxovalerate + L-glutamate  (intracellular)
   Genes: TOPB45_0503

3. L-Valine:2-oxoglutarate aminotransferase, EC 2.6.1.42, 2.6.1.6
   3-methyl-2-oxobutanoate + L-glutamate ⇌ L-valine zwitterion + 2-oxoglutarate  (intracellular)
   Genes: TOPB45_0503

4. L-Leucine:2-oxoglutarate aminotransferase, EC 2.6.1.42, 2.6.1.6, 2.6.1.67
   4-methyl-2-oxopentanoate + L-glutamate ⇌ L-leucine zwitterion + 2-oxoglutarate  (intracellular)
   Genes: TOPB45_0503

5. L-leucine:NAD+ oxidoreductase (deaminating), EC 1.4.1.9
   H(+) + NADH(2-) + NH4(+) + 4-methyl-2-oxopentanoate ⇌ L-leucine zwitterion + H2O + NAD(+)  (intracellular)
   Genes: TOPB45_0503

6. 3-Hydroxy-2-methylpropanoate:NAD+ oxidoreductase, EC 1.1.1.31, 1.1.1.35
   3-hydroxy-2-isobutyrate + NAD(+) ⇌ H(+) + NADH(2-) + (S)-methylmalonate semialdehyde  (intracellular)
   Genes: TOPB45_0580

7. L-Valine:NAD+ oxidoreductase(deaminating), EC 1.4.1.23, 1.4.1.9
   H(+) + NADH(2-) + NH4(+) + 3-methyl-2-oxobutanoate ⇌ L-valine zwitterion + H2O + NAD(+)  (intracellular)
   Genes: TOPB45_0503

8. enzyme N6-(dihydrolipoyl)lysine:NAD+ oxidoreductase, EC 1.8.1.4
   H(+) + NADH(2-) + Enzyme N6-(lipoyl)lysine ⇌ dihydrolipoylprotein + NAD(+)  (intracellular)
   Genes: TOPB45_0670 or TOPB45_0671 or TOPB45_0672 or TOPB45_0673 or TOPB45_1598 or TOPB45_1599 or TOPB45_1600 or TOPB45_1601

Genes: TOPB45_0503, TOPB45_0580, TOPB45_0670, TOPB45_0671, TOPB45_0672, TOPB45_0673, TOPB45_1598, TOPB45_1599, TOPB45_1600, TOPB45_1601